Mus musculus (BaloniLab/iMiceBrain): Fatty acid oxidation (part 3 of 5)
Organism: Mus musculus
883 reactions and 84 genes.

344. 3-Hydroxyacyl Coenzyme A Dehydrogenase (RE1526X)
   NAD+ + 3(S)-Hydroxy-5Z,8Z-Tetradecadienoyl Coenzyme A ⇌ H+ + NADH + 3-Oxo-Cis,Cis-5,8-Tetradecadienoyl Coenzyme A  (peroxisome)
   Genes: Hsd17b4 or Ehhadh

345. Acetyl Coenzyme A C-Acyltransferase (RE1533X)
   CoA + 3-Oxo-Cis,Cis-5,8-Tetradecadienoyl Coenzyme A ⇌ Acetyl Coenzyme A + Cis,Cis-3,6-Dodecadienoyl Coenzyme A  (peroxisome)
   Genes: Acaa1b

346. Dodecenoyl Coenzyme A Isomerase (RE1573X)
   Cis,Cis-3,6-Dodecadienoyl Coenzyme A ⇌ Trans,Cis-Lauro-2,6-Dienoyl Coenzyme A  (peroxisome)
   Genes: Eci2 or Ehhadh

347. Enoyl Coenzyme A Hydratase (RE1520X)
   H2O + Trans,Cis-Lauro-2,6-Dienoyl Coenzyme A ⇌ (3S)-3-Hydroxydodec-Cis-6-Enoyl Coenzyme A  (peroxisome)
   Genes: Ehhadh

348. RE1527X
   NAD+ + (3S)-3-Hydroxydodec-Cis-6-Enoyl Coenzyme A ⇌ H+ + NADH + 3-Oxolaur-6-Cis-Enoyl Coenzyme A  (peroxisome)
   Genes: Hsd17b4 or Ehhadh

349. Acetyl Coenzyme A C-Acyltransferase (RE1534X)
   CoA + 3-Oxolaur-6-Cis-Enoyl Coenzyme A ⇌ Acetyl Coenzyme A + 4-Decenoyl Coenzyme A  (peroxisome)
   Genes: Acaa1b

350. Acetyl Coenzyme A C-Acyltransferase (RE2988X)
   CoA + 3-Oxo-Dihomo-Gama-Linolenoyl Coenzyme A ⇌ Acetyl Coenzyme A + Gamma-Linolenoyl Coenzyme A  (peroxisome)
   Genes: Acaa1b

351. Acetyl Coenzyme A C-Acyltransferase (RE2989X)
   CoA + 3-Oxo-6Z,9Z,12Z-Octadecatrienoyl Coenzyme A ⇌ Acetyl Coenzyme A + 4Z,7Z,10Z-Hexadecatrienoyl Coenzyme A  (peroxisome)
   Genes: Acaa1b

352. Acyl Coenzyme A Oxidase (RE2994X)
   Oxygen + 4Z,7Z,10Z-Hexadecatrienoyl Coenzyme A → Hydrogen Peroxide + 2E,4Z,7Z,10Z-Hexadecatetraenoyl Coenzyme A  (peroxisome)
   Genes: Acox3 or Acox2 or Acox1

353. 2,4-Dienoyl Coenzyme A Reductase (NADPH) (RE2993X)
   H+ + NADPH + 2E,4Z,7Z,10Z-Hexadecatetraenoyl Coenzyme A ⇌ NADP+ + 3Z,7Z,10Z-Hexadecatrienoyl Coenzyme A  (peroxisome)
   Genes: Decr2

354. Dodecenoyl Coenzyme A Isomerase (RE2992X)
   3Z,7Z,10Z-Hexadecatrienoyl Coenzyme A ⇌ Trans,Cis,Cis-2,7,10-Hexadecatrienoyl Coenzyme A  (peroxisome)
   Genes: Eci2 or Ehhadh

355. Acetyl Coenzyme A C-Acyltransferase (RE3158X)
   2 H+ + CoA + 3-Oxo-All-Cis-6,9,12,15,18-Tetracosapentaenoyl Coenzyme A ⇌ Acetyl Coenzyme A + Adrenoyl Coenzyme A  (peroxisome)
   Genes: Acaa1b

356. Choloyl Coenzyme A Hydrolase (HMR_3475)
   Acetyl Coenzyme A + H2O → H+ + CoA + Acetate  (peroxisome)
   Genes: Acot8

357. Beta oxidation of long chain fatty acid (FAOXC183806x)
   5 NAD+ + 5 CoA + 2 Oxygen + 5 H2O + Gamma-Linolenoyl Coenzyme A → 5 H+ + 5 NADH + 5 Acetyl Coenzyme A + Octanoyl Coenzyme A (N-C8:0 Coenzyme A) + 2 Hydrogen Peroxide  (peroxisome)
   Genes: (Hsd17b4 and Acaa1b and Acox1) or (Acaa1b and Acox1 and Ehhadh) or (Acox1 and Hsd17b4 and Acaa1b) or (Acox1 and Acaa1b and Ehhadh)

358. Octanoyl-CoA:L-carnitine O-octanoyltransferase EC:2.3.1.137 (r0637)
   Octanoyl Coenzyme A (N-C8:0 Coenzyme A) + L-Carnitine → CoA + Octanoyl Carnitine  (peroxisome)
   Genes: Crot

359. Acyl Coenzyme A Oxidase (HMR_3094)
   Octanoyl Coenzyme A (N-C8:0 Coenzyme A) + Oxygen → Hydrogen Peroxide + (2E)-Octenoyl Coenzyme A  (peroxisome)
   Genes: Acox3 or Acox1

360. Enoyl Coenzyme A Hydratase (HMR_3095)
   H2O + (2E)-Octenoyl Coenzyme A → 3S-Hydroxy-Octanoyl Coenzyme A  (peroxisome)
   Genes: Ehhadh

361. 3-Hydroxyacyl Coenzyme A Dehydrogenase (HMR_3096)
   NAD+ + 3S-Hydroxy-Octanoyl Coenzyme A → H+ + NADH + 3-Oxo-Octanoyl Coenzyme A  (peroxisome)
   Genes: Ehhadh or Hsd17b4

362. Acetyl Coenzyme A C-Acyltransferase (HMR_3097)
   CoA + 3-Oxo-Octanoyl Coenzyme A → Acetyl Coenzyme A + Hexanoyl Coenzyme A (N-C6:0Coenzyme A)  (peroxisome)
   Genes: Acaa1b or Myo5b

363. Acyl Coenzyme A Oxidase (HMR_3098)
   Oxygen + Hexanoyl Coenzyme A (N-C6:0Coenzyme A) → Hydrogen Peroxide + Trans-Hex-2-Enoyl Coenzyme A  (peroxisome)
   Genes: Acox3 or Acox1

364. Enoyl Coenzyme A Hydratase (HMR_3099)
   H2O + Trans-Hex-2-Enoyl Coenzyme A → 3S-Hydroxy-Hexanoyl Coenzyme A  (peroxisome)
   Genes: Ehhadh

365. 3-Hydroxyacyl Coenzyme A Dehydrogenase (HMR_3100)
   NAD+ + 3S-Hydroxy-Hexanoyl Coenzyme A → H+ + NADH + 3-Oxo-Hexanoyl Coenzyme A  (peroxisome)
   Genes: Ehhadh or Hsd17b4

366. Acetyl Coenzyme A C-Acyltransferase (HMR_3101)
   CoA + 3-Oxo-Hexanoyl Coenzyme A → Acetyl Coenzyme A + Butanoyl Coenzyme A  (peroxisome)
   Genes: Acaa1b or Myo5b

367. Acyl Coenzyme A Oxidase (HMR_3102)
   Oxygen + Butanoyl Coenzyme A → Hydrogen Peroxide + Crotonoyl Coenzyme A  (peroxisome)
   Genes: Acox3 or Acox1

368. Acyl Coenzyme A Oxidase (RE2997X)
   Oxygen + Gamma-Linolenoyl Coenzyme A → Hydrogen Peroxide + 2E,6Z,9Z,12Z-Octadecatetraenoyl Coenzyme A  (peroxisome)
   Genes: Acox3 or Acox2 or Acox1

369. Enoyl Coenzyme A Hydratase (RE2990X)
   H2O + 2E,6Z,9Z,12Z-Octadecatetraenoyl Coenzyme A ⇌ 3(S)-Hydroxy-6Z,9Z,12Z-Octadecatrienoyl Coenzyme A  (peroxisome)
   Genes: Ehhadh

370. 3-Hydroxyacyl Coenzyme A Dehydrogenase (RE2991X)
   NAD+ + 3(S)-Hydroxy-6Z,9Z,12Z-Octadecatrienoyl Coenzyme A ⇌ H+ + NADH + 3-Oxo-6Z,9Z,12Z-Octadecatrienoyl Coenzyme A  (peroxisome)
   Genes: Hsd17b4 or Ehhadh

371. RE1519X
   FAD + 4-Decenoyl Coenzyme A ⇌ FADH2 + 2,4-Decadienoyl Coenzyme A  (peroxisome)
   Genes: Acox1 or Acox3

372. Fatty Acid Beta Oxidation (C10:2->C10:1), Peroxisomal (FAOXC102C101x)
   H+ + NADPH + 2,4-Decadienoyl Coenzyme A → NADP+ + 3-Decenoyl Coenzyme A  (peroxisome)
   Genes: Decr2

373. Isomerization (C10:1), Peroxisomal (FAOXC101x)
   3-Decenoyl Coenzyme A → Trans-Dec-2-Enoyl Coenzyme A  (peroxisome)
   Genes: Ehhadh or Eci2

374. 3 hydroxyacyl CoA dehydratase  3 hydroxydecanoyl CoA   peroxisomal (ECOAH4p), EC 4.2.1.17, 4.2.1.74
   H2O + Trans-Dec-2-Enoyl Coenzyme A → (S)-3-Hydroxydecanoyl Coenzyme A  (peroxisome)
   Genes: Hadha and Ehhadh and Echs1

375. 3 hydroxyacyl CoA dehydrogenase  3 oxodecanoyl CoA   peroxisomal (HACD4p), EC 1.1.1.211, 1.1.1.35
   NAD+ + (S)-3-Hydroxydecanoyl Coenzyme A → H+ + NADH + 3-Oxodecanoyl Coenzyme A  (peroxisome)
   Genes: Hadha and Ehhadh and Hadh

376. Acetyl CoA C acetyltransferase  octanoyl CoA   peroxisomal (ACACT4p), EC 2.3.1.16, 2.3.1.9
   CoA + 3-Oxodecanoyl Coenzyme A → Acetyl Coenzyme A + Octanoyl Coenzyme A (N-C8:0 Coenzyme A)  (peroxisome)
   Genes: Acaa1b

377. Fatty Acid Beta Oxidation (C10:1->C8:0), Peroxisomal (FAOXC101C8x)
   NAD+ + CoA + H2O + Trans-Dec-2-Enoyl Coenzyme A → H+ + NADH + Acetyl Coenzyme A + Octanoyl Coenzyme A (N-C8:0 Coenzyme A)  (peroxisome)
   Genes: Ehhadh and Hsd17b4 and Acaa1b

378. 2, 4-Dienoyl Coenzyme A Reductase (NADPH) (HMR_3322)
   H+ + NADH + 2,4-Decadienoyl Coenzyme A → NAD+ + 3-Decenoyl Coenzyme A  (peroxisome)
   Genes: Decr1 or Decr2

379. Fatty Acid Beta Oxidation (C10:1->C10:2), Peroxisomal (FAOXC101C102x)
   Oxygen + 4-Decenoyl Coenzyme A → Hydrogen Peroxide + 2,4-Decadienoyl Coenzyme A  (peroxisome)
   Genes: Acox1

380. Acyl Coenzyme A Oxidase (HMR_3321)
   4-Decenoyl Coenzyme A → 2 H+ + 2,4-Decadienoyl Coenzyme A  (peroxisome)
   Genes: Acox3 or Acox1

381. Beta oxidation of long chain fatty acid (FAOXC226205x)
   NAD+ + CoA + H2O + Cervonyl Coenzyme A → H+ + NADH + Acetyl Coenzyme A + Eicosa-5,8,11,14,17-All-Cis-Pentaenoyl Coenzyme A  (peroxisome)
   Genes: (Hsd17b4 and Acaa1b and Acox1) or (Acox1 and Hsd17b4 and Acaa1b) or (Acaa1b and Acox1 and Ehhadh) or (Acox1 and Acaa1b and Ehhadh)

382. Beta oxidation of long chain fatty acid (FAOXC2051843x)
   NAD+ + CoA + H2O + Eicosa-5,8,11,14,17-All-Cis-Pentaenoyl Coenzyme A → H+ + NADH + Acetyl Coenzyme A + Stearidonoyl Coenzyme A  (peroxisome)
   Genes: (Acaa1b and Acox1 and Ehhadh) or (Acox1 and Hsd17b4 and Acaa1b) or (Acox1 and Acaa1b and Ehhadh) or (Hsd17b4 and Acaa1b and Acox1)

383. Beta oxidation of long chain fatty acid (FAOXC18480x)
   5 NAD+ + 5 CoA + Oxygen + 5 H2O + Stearidonoyl Coenzyme A → 5 H+ + 5 NADH + 5 Acetyl Coenzyme A + Octanoyl Coenzyme A (N-C8:0 Coenzyme A) + Hydrogen Peroxide  (peroxisome)
   Genes: (Acox1 and Hsd17b4 and Acaa1b) or (Acaa1b and Acox1 and Ehhadh) or (Acox1 and Acaa1b and Ehhadh) or (Hsd17b4 and Acaa1b and Acox1)

384. Fatty Acid Beta Oxidation (C18:4->C16:4), Peroxisomal (FAOXC184C164x)
   NAD+ + CoA + Oxygen + H2O + Stearidonoyl Coenzyme A → H+ + NADH + Acetyl Coenzyme A + Hydrogen Peroxide + 4,7,10,13-Hexadecatetraenoyl Coenzyme A  (peroxisome)
   Genes: Acox1 and Ehhadh and Hsd17b4 and Acaa1b

385. Fatty Acid Beta Oxidation (C16:4->C16:5), Peroxisomal (FAOXC164C165x)
   Oxygen + 4,7,10,13-Hexadecatetraenoyl Coenzyme A → Hydrogen Peroxide + 2,4,7,10,13-Hexadecapentaenoyl Coenzyme A  (peroxisome)
   Genes: Acox1

386. Fatty Acid Beta Oxidation (C16:5->C16:4), Peroxisomal (FAOXC165C164x)
   H+ + NADPH + 2,4,7,10,13-Hexadecapentaenoyl Coenzyme A → NADP+ + 3,7,10,13-Hexadecatetraenoyl Coenzyme A  (peroxisome)
   Genes: Decr2

387. Isomerization (C16:4), Peroxisomal (FAOXC164x)
   3,7,10,13-Hexadecatetraenoyl Coenzyme A → 2,7,10,13-Hexadecatetraenoyl Coenzyme A  (peroxisome)
   Genes: Ehhadh or Eci2

388. Fatty Acid Beta Oxidation (C16:4->C14:3), Peroxisomal (FAOXC164C143x)
   NAD+ + CoA + H2O + 2,7,10,13-Hexadecatetraenoyl Coenzyme A → H+ + NADH + Acetyl Coenzyme A + 5,8,11-Tetradecatrienoyl Coenzyme A  (peroxisome)
   Genes: Ehhadh and Hsd17b4 and Acaa1b

389. Fatty Acid Beta Oxidation (C14:3->C12:3), Peroxisomal (FAOXC143C123x)
   NAD+ + CoA + Oxygen + H2O + 5,8,11-Tetradecatrienoyl Coenzyme A → H+ + NADH + Acetyl Coenzyme A + Hydrogen Peroxide + 3,6,9-Dodecatrienoyl Coenzyme A  (peroxisome)
   Genes: Acox1 and Ehhadh and Hsd17b4 and Acaa1b

390. Isomerization (C12:3), Peroxisomal (FAOXC123x)
   3,6,9-Dodecatrienoyl Coenzyme A → 2,6,9-Dodecatrienoyl Coenzyme A  (peroxisome)
   Genes: Ehhadh or Eci2

391. Fatty Acid Beta Oxidation (C12:3->C10:2), Peroxisomal (FAOXC123C102x)
   NAD+ + CoA + H2O + 2,6,9-Dodecatrienoyl Coenzyme A → H+ + NADH + Acetyl Coenzyme A + 4,7-Decadienoyl Coenzyme A  (peroxisome)
   Genes: Ehhadh and Hsd17b4 and Acaa1b

392. Fatty Acid Beta Oxidation (C10:2->C10:3), Peroxisomal (FAOXC102C103x)
   Oxygen + 4,7-Decadienoyl Coenzyme A → Hydrogen Peroxide + 2,4,7-Decatrienoyl Coenzyme A  (peroxisome)
   Genes: Acox1

393. Fatty Acid Beta Oxidation (C10:3->C10:2), Peroxisomal (FAOXC103C102x)
   H+ + NADPH + 2,4,7-Decatrienoyl Coenzyme A → NADP+ + 3,7-Decadienoyl Coenzyme A  (peroxisome)
   Genes: Decr2

394. Isomerization (C10:2), Peroxisomal (FAOXC102x)
   3,7-Decadienoyl Coenzyme A → 2,7-Decadienoyl Coenzyme A  (peroxisome)
   Genes: Ehhadh or Eci2

395. Fatty Acid Beta Oxidation (C10:2->C8:1), Peroxisomal (FAOXC102C81x)
   NAD+ + CoA + H2O + 2,7-Decadienoyl Coenzyme A → H+ + NADH + Acetyl Coenzyme A + 5-Octenoyl Coenzyme A  (peroxisome)
   Genes: Ehhadh and Hsd17b4 and Acaa1b

396. Fatty Acid Beta Oxidation (C8:1->C6:1), Peroxisomal (FAOXC81C61x)
   NAD+ + CoA + Oxygen + H2O + 5-Octenoyl Coenzyme A → H+ + NADH + Acetyl Coenzyme A + Hydrogen Peroxide + 3-Hexenoyl Coenzyme A  (peroxisome)
   Genes: Acox1 and Ehhadh and Hsd17b4 and Acaa1b

397. Isomerization (C6:1), Peroxisomal (FAOXC61x)
   3-Hexenoyl Coenzyme A → Trans-Hex-2-Enoyl Coenzyme A  (peroxisome)
   Genes: Ehhadh or Eci2

398. Formyl coa hydrolase (FCOAH2), EC 3.1.2.10
   H2O + Formyl Coenzyme A → H+ + CoA + Formate  (cytoplasm)

399. Formate dehydrogenase (FDH), EC 1.2.1.2
   NAD+ + Formate → NADH + CO2  (cytoplasm)
   Genes: Aldh1l1

400. Lecithin-cholesterol acyltransferase (LCAT1e)
   Cholesterol + Phosphatidylcholine → 1-Acyl-Sn-Glycero-3-Phosphocholine + Cholesterol Ester  (extracellular)
   Genes: Lcat

401. Lipase, extracellular (LPS2e)
   H2O + Diglyceride → H+ + Monoacylglycerol 2 + R Total  (extracellular)
   Genes: Lipc

402. Lipase, extracellular (LPS3e)
   H2O + Monoacylglycerol 2 → H+ + R Total 2 Position + Glycerol  (extracellular)
   Genes: Lipc

403. Palmitoyl-CoA hydrolase Fatty acid elongation in mitochondria EC:3.1.2.22 EC:3.1.2.2 (r0308)
   H+ + CoA + Arachidonate → H2O + Arachidonoyl Coenzyme A  (peroxisome)
   Genes: Acot7 or Acot2 or Ppt1 or Acot4 or Acot3 or Ppt2

404. Palmitoyl-CoA:L-carnitine O-palmitoyltransferase Fatty acid metabolism EC:2.3.1.21 (r0443)
   Arachidonoyl Coenzyme A + L-Carnitine → CoA + C20:4 Carnitine  (peroxisome)
   Genes: Cpt1a and Cpt2

405. Acyl Coenzyme A Oxidase (RE2985X)
   Oxygen + Arachidonoyl Coenzyme A → Hydrogen Peroxide + 2-Trans-Cis,Cis,Cis,Cis-4,8,11,14-Eicosapentaenoyl Coenzyme A  (peroxisome)
   Genes: Acox3 or Acox2 or Acox1

406. 2,4-Dienoyl Coenzyme A Reductase (NADPH) (RE2996X)
   H+ + NADPH + 2-Trans-Cis,Cis,Cis,Cis-4,8,11,14-Eicosapentaenoyl Coenzyme A ⇌ NADP+ + Trans-3-Cis-8,11,14-Eicosatetraenoyl Coenzyme A  (peroxisome)
   Genes: Decr2

407. Dodecenoyl Coenzyme A Isomerase (RE3002X)
   Trans-2-Cis,Cis,Cis-8,11,14-Eicosatetraenoyl Coenzyme A ⇌ Trans-3-Cis-8,11,14-Eicosatetraenoyl Coenzyme A  (peroxisome)
   Genes: Eci2 or Ehhadh

408. Palmitate:CoA ligase (AMP-forming) Fatty acid metabolism EC:6.2.1.3 (r0311)
   ATP + CoA + Hexadecanoate (N-C16:0) → AMP + Diphosphate + Palmitoyl Coenzyme A (N-C16:0 Coenzyme A)  (endoplasmic_reticulum)
   Genes: Acsl4 or Acsl3 or Acsbg2 or Slc27a2 or Acsl1 or Acsl6 or Acsl5

409. Palmitoyl-CoA:L-carnitine O-palmitoyltransferase Fatty acid metabolism EC:2.3.1.21 (r0434)
   L-Carnitine + Palmitoyl Coenzyme A (N-C16:0 Coenzyme A) ⇌ CoA + L-Palmitoylcarnitine  (endoplasmic_reticulum)
   Genes: Cpt1a and Cpt2

410. Palmitoyl Coenzyme A:L-Carnitine O-Palmitoyltransferase (r0433_1)
   CoA + Malonyl-Carnitin → H+ + L-Carnitine + Malonyl Coenzyme A  (peroxisome)
   Genes: Cpt1a and Cpt2

411. Carnitine dimethyl nonanoyl transferase, revsible, peroxisomal (CSNAT2x)
   L-Carnitine + 4,8 Dimethylnonanoyl Coenzyme A ⇌ CoA + 4,8-Dimethylnonanoyl Carnitine  (peroxisome)
   Genes: Crot or Crat

412. Carnitine O-aceyltransferase, peroxisomal (CSNAT3x)
   L-Carnitine + Propanoyl Coenzyme A ⇌ CoA + O-Propanoylcarnitine  (peroxisome)
   Genes: Crat

413. Transport into the cytosol from peroxisome (carnitine) (PCRNtc)
   O-Propanoylcarnitine [peroxisome] → O-Propanoylcarnitine [cytoplasm]

414. Transport into the mitochondria from cytosol (carnitine) (PCRNtm)
   O-Propanoylcarnitine [cytoplasm] ⇌ O-Propanoylcarnitine [mitochondrion]
   Genes: Slc25a20

415. Production of propionylcarnitine (C30CPT1)
   Propanoyl Coenzyme A + L-Carnitine ⇌ CoA + O-Propanoylcarnitine  (cytoplasm)
   Genes: Cpt1a or Cpt1b or Cpt1c

416. Palmitoyl-CoA:L-carnitine O-palmitoyltransferase Fatty acid metabolism EC:2.3.1.21 (r0437)
   Palmitoyl Coenzyme A (N-C16:0 Coenzyme A) + L-Carnitine ⇌ CoA + L-Palmitoylcarnitine  (peroxisome)
   Genes: Cpt1a and Cpt2

417. Palmitoyl-CoA:L-carnitine O-palmitoyltransferase Fatty acid metabolism EC:2.3.1.21 (r0440)
   L-Carnitine + Linoleic Coenzyme A → CoA + Linoleyl Carnitine  (peroxisome)
   Genes: Cpt1a and Cpt2

418. Production of adipoyl carnitine (ADPCOACROT)
   L-Carnitine + Adipoyl Coenzyme A ⇌ CoA + Adipoyl Carnitine  (peroxisome)
   Genes: Crot

419. Transport of adipoyl carnitine into cytosol (C6DCCACT)
   Adipoyl Carnitine [peroxisome] ⇌ Adipoyl Carnitine [cytoplasm]
   Genes: Slc25a20

420. Production of adipoylcarnitine (C6DCc)
   L-Carnitine + Adipoyl Coenzyme A ⇌ CoA + Adipoyl Carnitine  (cytoplasm)
   Genes: Cpt1a or Cpt1b or Cpt1c

421. Production of Dodecanedioyl Carnitine (FAOXC12DCx)
   L-Carnitine + Dodecanedioyl Coenzyme A ⇌ CoA + Dodecanedioyl Carnitine  (peroxisome)
   Genes: Crot

422. Transport of Dodecanedioyl Carnitine into Cytosol (FAOXC12DCTc)
   Dodecanedioyl Carnitine [peroxisome] ⇌ Dodecanedioyl Carnitine [cytoplasm]
   Genes: Slc25a20

423. Excretion of Dodecanedioyl Carnitine (C12DCe)
   Dodecanedioyl Carnitine [cytoplasm] → Dodecanedioyl Carnitine [extracellular]

424. Formation of Dodecanedioyl Carnitine (FAOXC12DCc)
   L-Carnitine + Dodecanedioyl Coenzyme A ⇌ CoA + Dodecanedioyl Carnitine  (cytoplasm)
   Genes: Cpt1a or Cpt1b or Cpt1c

425. Production of sebacoyl carnitine (SEBCOACROT)
   L-Carnitine + Sebacoyl Coenzyme A ⇌ CoA + Sebacoyl Carnitine  (peroxisome)
   Genes: Crot

426. Transport of sebacoyl carnitine into cytosol (C10DCCACT)
   Sebacoyl Carnitine [peroxisome] ⇌ Sebacoyl Carnitine [cytoplasm]
   Genes: Slc25a20

427. Production of sebacoylcarnitine (C10DCc)
   L-Carnitine + Sebacoyl Coenzyme A ⇌ CoA + Sebacoyl Carnitine  (cytoplasm)
   Genes: Cpt1a or Cpt1b or Cpt1c

428. Production of suberyl carnitine (SUBERCROT)
   L-Carnitine + Suberyl Coenzyme A ⇌ CoA + Suberyl Carnitine  (peroxisome)
   Genes: Crot

429. Transport of suberyl carnitine into cytosol (SUBERCACT)
   Suberyl Carnitine [peroxisome] ⇌ Suberyl Carnitine [cytoplasm]
   Genes: Slc25a20

430. Production of suberylcarnitine (C8DCc)
   L-Carnitine + Suberyl Coenzyme A ⇌ CoA + Suberyl Carnitine  (cytoplasm)
   Genes: Cpt1a or Cpt1b or Cpt1c

431. Production of succinyl carnitine (SUCCCROT)
   L-Carnitine + Succinyl Coenzyme A ⇌ CoA + Succinyl Carnitine  (peroxisome)
   Genes: Crot

432. Transport of succinyl carnitine into cytosol (C4DCCACT)
   Succinyl Carnitine [peroxisome] ⇌ Succinyl Carnitine [cytoplasm]
   Genes: Slc25a20

433. Transport of succinyl carnitine into the extra cellular space (C4DCe)
   Succinyl Carnitine [cytoplasm] → Succinyl Carnitine [extracellular]

434. Succ->C4Dcc (FAOXC4C4DCc)
   L-Carnitine + Succinyl Coenzyme A ⇌ CoA + Succinyl Carnitine  (cytoplasm)
   Genes: Cpt1a or Cpt1b or Cpt1c

435. Malonyl-CoA Decarboxylase peroxisomal (MCDp), EC 4.1.1.9
   H+ + Malonyl Coenzyme A → Acetyl Coenzyme A + CO2  (peroxisome)
   Genes: Mlycd

436. (5-Glutamyl)-peptide:amino-acid 5-glutamyltransferase Arachidonic acid metabolism EC:2.3.2.2 (r0641), EC 3.4.19.14
   H2O + Leukotriene C4 ⇌ L-Glutamate + Leukotriene D4  (cytoplasm)
   Genes: Ggt5 or Ggt1 or Ggt7 or Ggt6 or ((Ggt5 or Ggt1 or Ggt7 or Ggt6) and Ggt1)

437. (S)-3-Hydroxyhexadecanoyl Coenzyme A:NAD+ Oxidoreductase (r0714_1)
   NAD+ + 3S-Hydroxyhexadecanoyl Coenzyme A → H+ + NADH + 3-Oxopalmitoyl Coenzyme A  (mitochondrion)
   Genes: Hadha and Ehhadh and Hadh

438. Acetyl-CoA C-acyltransferase (C16:0) (ACACT7m), EC 2.3.1.155, 2.3.1.16, 2.3.1.9
   CoA + 3-Oxopalmitoyl Coenzyme A → Acetyl Coenzyme A + Myristoyl Coenzyme A  (mitochondrion)
   Genes: (Acaa2 and Hadhb) or (Hadhb and Acaa1b)

439. EC:6.2.1.3 (r1251)
   ATP + CoA + Hexadecenoate (N-C16:1) → AMP + Diphosphate + Trans-Hexadec-2-Enoyl Coenzyme A  (endoplasmic_reticulum)
   Genes: Acsl4 or Acsl3 or Acsbg2 or Slc27a2 or Acsl1 or Acsl6 or Acsl5

440. Long-Chain-Fatty-Acid---Coa Ligase (r1253)
   ATP + 8 H+ + CoA + Stearidonic Acid C18:4, N-3 → AMP + Diphosphate + Stearoyl Coenzyme A (N-C18:0 Coenzyme A)  (endoplasmic_reticulum)
   Genes: Acsl4 or Acsl3 or Acsbg2 or Slc27a2 or Acsl1 or Acsl6 or Acsl5

441. EC:6.2.1.3 (r1255)
   ATP + CoA + Octadecenoate (N-C18:1) → AMP + Diphosphate + Octadecenoyl Coenzyme A (N-C18:1 Coenzyme A)  (endoplasmic_reticulum)
   Genes: Acsl4 or Acsl3 or Acsbg2 or Slc27a2 or Acsl1 or Acsl6 or Acsl5

442. EC:6.2.1.3 (r1257)
   ATP + CoA + Linoleate → AMP + Diphosphate + Linoleic Coenzyme A  (endoplasmic_reticulum)
   Genes: Acsl4 or Acsl3 or Acsbg2 or Slc27a2 or Acsl1 or Acsl6 or Acsl5

443. Palmitoyl-CoA:L-carnitine O-palmitoyltransferase Fatty acid metabolism EC:2.3.1.21 (r0438)
   L-Carnitine + Linoleic Coenzyme A → CoA + Linoleyl Carnitine  (endoplasmic_reticulum)
   Genes: Cpt1a and Cpt2

444. EC:6.2.1.3 (r1259)
   ATP + CoA + Alpha-Linolenate → AMP + Diphosphate + Gamma-Linolenoyl Coenzyme A  (endoplasmic_reticulum)
   Genes: Acsl4 or Acsl3 or Acsbg2 or Slc27a2 or Acsl1 or Acsl6 or Acsl5

445. EC:6.2.1.3 (r1260)
   ATP + CoA + Gamma-Linolenate → AMP + Diphosphate + Gamma-Linolenoyl Coenzyme A  (endoplasmic_reticulum)
   Genes: Acsl4 or Acsl3 or Acsbg2 or Slc27a2 or Acsl1 or Acsl6 or Acsl5

446. EC:6.2.1.3 (r1262), EC 6.2.1.15
   Arachidonate + ATP + CoA → AMP + Diphosphate + Arachidonoyl Coenzyme A  (endoplasmic_reticulum)
   Genes: Acsl4 or Acsl3 or Acsbg2 or Slc27a2 or Acsl1 or Acsl6 or Acsl5

447. Palmitoyl-CoA:L-carnitine O-palmitoyltransferase Fatty acid metabolism EC:2.3.1.21 (r0441)
   L-Carnitine + Arachidonoyl Coenzyme A ⇌ CoA + C20:4 Carnitine  (endoplasmic_reticulum)
   Genes: Cpt1a and Cpt2

448. EC:6.2.1.3 (r1487)
   ATP + CoA + Hexadecenoate (N-C16:1) → AMP + Diphosphate + Palmitoleyl Coenzyme A  (endoplasmic_reticulum)
   Genes: Acsl4 or Acsl3 or Acsbg2 or Slc27a2 or Acsl1 or Acsl6 or Acsl5

449. Palmitoyl-CoA:L-carnitine O-palmitoyltransferase Fatty acid metabolism EC:2.3.1.21 (r0444)
   L-Carnitine + Palmitoleyl Coenzyme A → CoA + Palmitoleoyl-Carnitine  (endoplasmic_reticulum)
   Genes: Cpt1a and Cpt2

450. RE1516X
   FAD + Linoleic Coenzyme A ⇌ FADH2 + Trans,Cis,Cis-2,9,12-Octadecatrienoyl Coenzyme A  (peroxisome)
   Genes: Acox1 or Acox3

451. Enoyl Coenzyme A Hydratase (RE1523X)
   H2O + Trans,Cis,Cis-2,9,12-Octadecatrienoyl Coenzyme A ⇌ (3S)-3-Hydroxylinoleoyl Coenzyme A  (peroxisome)
   Genes: Ehhadh

452. 3-Hydroxyacyl Coenzyme A Dehydrogenase (RE0512X)
   NAD+ + (3S)-3-Hydroxylinoleoyl Coenzyme A ⇌ H+ + NADH + 3-Oxolinoleoyl Coenzyme A  (peroxisome)
   Genes: Hsd17b4 or Ehhadh

453. Alpha-Methylacyl Coenzyme A Racemase (RE2624M)
   25(S)-Trihydroxycoprostanoyl Coenzyme A ⇌ (25R)-3Alpha,7Alpha,12Alpha-Trihydroxy-5Beta-Cholestan-26-Oyl Coenzyme A  (mitochondrion)
   Genes: Amacr

454. Alpha-Methylacyl Coenzyme A Racemase (RE2624X)
   25(S)-Trihydroxycoprostanoyl Coenzyme A ⇌ (25R)-3Alpha,7Alpha,12Alpha-Trihydroxy-5Beta-Cholestan-26-Oyl Coenzyme A  (peroxisome)
   Genes: Amacr

455. Long-Chain-Fatty-Acid- Coenzyme A Ligase (RE2912M)
   CoA + ATP + Hexadecenoate (N-C16:1) → AMP + Diphosphate + Palmitoleyl Coenzyme A  (mitochondrion)
   Genes: Acsl4 or Acsl3 or Acsl1 or Acsl5 or Acsl6

456. Enoyl Coenzyme A Hydratase (RE2986X)
   H2O + Trans-2-Cis,Cis,Cis-8,11,14-Eicosatetraenoyl Coenzyme A ⇌ 3(S)-Hydroxy-Dihomo-Gama-Linolenoyl Coenzyme A  (peroxisome)
   Genes: Ehhadh

457. 3-Hydroxyacyl Coenzyme A Dehydrogenase (RE2987X)
   NAD+ + 3(S)-Hydroxy-Dihomo-Gama-Linolenoyl Coenzyme A ⇌ H+ + NADH + 3-Oxo-Dihomo-Gama-Linolenoyl Coenzyme A  (peroxisome)
   Genes: Hsd17b4 or Ehhadh

458. Enoyl Coenzyme A Hydratase (RE3004M)
   H2O + Trans-2-Cis-8-Tetradecadienoyl Coenzyme A ⇌ (3S)-3-Hydroxy-Cis-8-Tetradecenoyl Coenzyme A  (mitochondrion)
   Genes: Echs1 or Hadha or Ehhadh or Hadhb

459. 3-Hydroxyacyl Coenzyme A Dehydrogenase (RE3005M)
   NAD+ + (3S)-3-Hydroxy-Cis-8-Tetradecenoyl Coenzyme A ⇌ H+ + NADH + 3-Oxo-Cis-8-Tetradecenoyl Coenzyme A  (mitochondrion)
   Genes: Hsd17b4 or Ehhadh or Hadh or Hsd17b10

460. RE3104 (RE3104C)
   H+ + NADPH + Trans-2-Cis,Cis,Cis-8,11,14-Eicosatetraenoyl Coenzyme A ⇌ NADP+ + Dihomo-Gamma-Linolenyl Coenzyme A  (cytoplasm)

461. Carnitine O-palmitoyltransferase (DLNLCGCPT1)
   L-Carnitine + Dihomo-Gamma-Linolenyl Coenzyme A ⇌ CoA + 8Z,11Z,14Z-Eicosatrienoylcarnitine  (cytoplasm)
   Genes: Cpt1b or Cpt1c or Cpt1a

462. Transport into the mitochondria (carnitine) (DLNLCGCRNt)
   8Z,11Z,14Z-Eicosatrienoylcarnitine [cytoplasm] ⇌ 8Z,11Z,14Z-Eicosatrienoylcarnitine [mitochondrion]
   Genes: Slc25a20

463. RE3165 (RE3165C)
   H+ + Dihomo-Gamma-Linolenyl Coenzyme A + Malonyl Coenzyme A → CO2 + CoA + 3-Oxo-Docosa-Cis,Cis,Cis-10,13,16-Trienoyl Coenzyme A  (cytoplasm)
   Genes: Elovl4 or Elovl6 or Elovl5 or Elovl2

464. RE3166 (RE3166C)
   H+ + NADPH + 3-Oxo-Docosa-Cis,Cis,Cis-10,13,16-Trienoyl Coenzyme A ⇌ NADP+ + 3(S)-Hydroxy-10,13,16-All-Cis-Docosatrienoyl Coenzyme A  (cytoplasm)

465. RE3167 (RE3167C)
   3(S)-Hydroxy-10,13,16-All-Cis-Docosatrienoyl Coenzyme A ⇌ H2O + Trans,Cis,Cis,Cis-2,10,13,16-Docosatetraenoyl Coenzyme A  (cytoplasm)

466. RE3168 (RE3168C)
   H+ + NADPH + Trans,Cis,Cis,Cis-2,10,13,16-Docosatetraenoyl Coenzyme A ⇌ NADP+ + 10Z,13Z,16Z-Docosatrienoyl Coenzyme A  (cytoplasm)

467. Palmitoyl Coenzyme A Hydrolase (HMR_0438)
   H2O + 10Z,13Z,16Z-Docosatrienoyl Coenzyme A → H+ + CoA + 10Z,13Z,16Z-Docosatriynoic Acid  (cytoplasm)
   Genes: Acot7 or Acot2 or Baat or Acot4 or Acot3 or Acot6

468. Carnitine O-Palmitoyltransferase (HMR_2774)
   L-Carnitine + 10Z,13Z,16Z-Docosatrienoyl Coenzyme A ⇌ CoA + 10Z,13Z,16Z-Docosatrienoylcarnitine  (cytoplasm)
   Genes: Cpt1a or Cpt1c or Cpt1b

469. Palmitoyl Coenzyme A Hydrolase (HMR_0406)
   H2O + Dihomo-Gamma-Linolenyl Coenzyme A → H+ + CoA + Dihomo-Gamma-Linolenate  (cytoplasm)
   Genes: Acot7 or Acot2 or Baat or Acot4 or Acot3 or Acot6

470. Fatty-acid--CoA ligase (FACOAL203)
   ATP + CoA + Dihomo-Gamma-Linolenate → AMP + Diphosphate + Dihomo-Gamma-Linolenyl Coenzyme A  (cytoplasm)
   Genes: Acsl1

471. Long-Chain-Fatty-Acid- Coenzyme A Ligase (RE3114R)
   ATP + CoA + Alpha-Linolenate → AMP + Diphosphate + Alpha-Linolenoyl Coenzyme A  (endoplasmic_reticulum)
   Genes: Slc27a2 or Acsl4 or Acsl3 or Acsl1 or Acsl5 or Acsl6

472. Long-Chain-Fatty-Acid- Coenzyme A Ligase (RE3132R)
   ATP + CoA + Timnodonic Acid C20:5, N-3 → AMP + Diphosphate + Eicosa-5,8,11,14,17-All-Cis-Pentaenoyl Coenzyme A  (endoplasmic_reticulum)
   Genes: Slc27a2 or Acsl4 or Acsl3 or Acsl1 or Acsl5 or Acsl6

473. Long-Chain-Fatty-Acid- Coenzyme A Ligase (RE3146R)
   ATP + CoA + 6Z,9Z,12Z,15Z,18Z,21Z-Tetracosahexaenoic Acid → AMP + Diphosphate + Tetracosa-6,9,12,15,18,21-All-Cis-Hexaenoyl Coenzyme A  (endoplasmic_reticulum)
   Genes: Slc27a2 or Acsl4 or Acsl3 or Acsl1 or Acsl5 or Acsl6

474. RE3154 (RE3154C)
   H+ + NADPH + 3-Oxo-Tetracosa-9,12,15,18-All-Cis-Tetraenoyl Coenzyme A ⇌ NADP+ + 3(S)-Hydroxy-Tetracosa-12,15,18,21-All-Cis-Tetraenoyl Coenzyme A  (cytoplasm)

475. RE3175 (RE3175C)
   H+ + NADPH + 3-Oxo-Tetracosa-12,15,18,21-All-Cis-Tetraenoyl Coenzyme A ⇌ NADP+ + 3(S)-Hydroxy-Tetracosa-12,15,18,21-All-Cis-Tetraenoyl Coenzyme A  (cytoplasm)

476. RE3176 (RE3176C)
   3(S)-Hydroxy-Tetracosa-12,15,18,21-All-Cis-Tetraenoyl Coenzyme A ⇌ H2O + Trans,Cis,Cis,Cis,Cis-2,12,15,18,21-Tetracosapentaenoyl Coenzyme A  (cytoplasm)

477. RE3173 (RE3173C)
   H+ + NADPH + Trans,Cis,Cis,Cis,Cis-2,12,15,18,21-Tetracosapentaenoyl Coenzyme A ⇌ NADP+ + 12Z,15Z,18Z,21Z-Tetracosatetraenoyl Coenzyme A  (cytoplasm)

478. Palmitoyl Coenzyme A Hydrolase (HMR_0394)
   H2O + 12Z,15Z,18Z,21Z-Tetracosatetraenoyl Coenzyme A → H+ + CoA + 12Z,15Z,18Z,21Z-Tetracosatetraenoic Acid  (cytoplasm)
   Genes: Acot7 or Acot2 or Baat or Acot4 or Acot3 or Acot6

479. Acyl Coenzyme A Oxidase (RE3157X)
   Oxygen + Tetracosa-6,9,12,15,18-All-Cis-Pentaenoyl Coenzyme A → Hydrogen Peroxide + Trans-2-All-Cis-6,9,12,15,18-Tetracosahexaenoyl Coenzyme A  (peroxisome)
   Genes: Acox3 or Acox2 or Acox1

480. Enoyl Coenzyme A Hydratase (RE3159X)
   H2O + Trans-2-All-Cis-6,9,12,15,18-Tetracosahexaenoyl Coenzyme A ⇌ 3(S)-Hydroxy-Tetracosa-6,9,12,15,18-All-Cis-Pentaenoyl Coenzyme A  (peroxisome)
   Genes: Ehhadh

481. 3-Hydroxyacyl Coenzyme A Dehydrogenase (RE3156X)
   NAD+ + 3(S)-Hydroxy-Tetracosa-6,9,12,15,18-All-Cis-Pentaenoyl Coenzyme A ⇌ H+ + NADH + 3-Oxo-All-Cis-6,9,12,15,18-Tetracosapentaenoyl Coenzyme A  (peroxisome)
   Genes: Hsd17b4 or Ehhadh

482. Long-Chain-Fatty-Acid- Coenzyme A Ligase (RE3160R)
   ATP + CoA + 6Z,9Z,12Z,15Z,18Z-Tetracosapentaenoic Acid → AMP + Diphosphate + Tetracosa-6,9,12,15,18-All-Cis-Pentaenoyl Coenzyme A  (endoplasmic_reticulum)
   Genes: Slc27a2 or Acsl4 or Acsl3 or Acsl1 or Acsl5 or Acsl6

483. RE3185M
   FAD + 2(S),6-Dimethyl-Heptanoyl Coenzyme A ⇌ FADH2 + 2,6-Dimethyl-Trans-2-Heptenoyl Coenzyme A  (mitochondrion)
   Genes: Acadm or Acadl or Acadsb

484. Enoyl Coenzyme A Hydratase (RE3193M)
   H2O + 2,6-Dimethyl-Trans-2-Heptenoyl Coenzyme A ⇌ 3(S)-Hydroxy-2(S),6-Dimethyl-Heptanoyl Coenzyme A  (mitochondrion)
   Genes: Echs1 or Hadha or Ehhadh or Hadhb

485. 3-Hydroxyacyl Coenzyme A Dehydrogenase (RE3178M)
   NAD+ + 3(S)-Hydroxy-2(S),6-Dimethyl-Heptanoyl Coenzyme A ⇌ H+ + NADH + 3-Oxo-(2S)-Methylisocapryloyl Coenzyme A  (mitochondrion)
   Genes: Hadha or Hsd17b4 or Ehhadh or Hadh or Hsd17b10 or Hadhb

486. Acyl Coenzyme A Oxidase (RE3247M)
   Oxygen + 25(S)-Trihydroxycoprostanoyl Coenzyme A → Hydrogen Peroxide + 3Alpha,7Alpha,12Alpha-Trihydroxy-5Beta-Cholest-24-Enoyl Coenzyme A  (mitochondrion)
   Genes: Acox1

487. Acyl Coenzyme A Oxidase (RE3247X)
   Oxygen + 25(S)-Trihydroxycoprostanoyl Coenzyme A → Hydrogen Peroxide + 3Alpha,7Alpha,12Alpha-Trihydroxy-5Beta-Cholest-24-Enoyl Coenzyme A  (peroxisome)
   Genes: Acox3 or Acox2 or Acox1

488. Transport of 2-methylcrotonoyl-CoA into cytosol (2MB2COAc)
   2-Methylcrotonoyl Coenzyme A [mitochondrion] ⇌ 2-Methylcrotonoyl Coenzyme A [cytoplasm]
   Genes: Dbi

489. Production of tiglylcarnitine (C51CPT1)
   L-Carnitine + 2-Methylcrotonoyl Coenzyme A ⇌ CoA + Tiglyl Carnitine  (cytoplasm)
   Genes: Cpt1a or Cpt1b or Cpt1c

490. Transport of tiglyl carnitine into the extra cellular fluid (TIGCRNe)
   Tiglyl Carnitine [cytoplasm] → Tiglyl Carnitine [extracellular]

491. Transport of (R)-3-hydroxybutanoyl-CoA into cytosol (3HBCOARc)
   (R)-3-Hydroxybutanoyl Coenzyme A [mitochondrion] ⇌ (R)-3-Hydroxybutanoyl Coenzyme A [cytoplasm]
   Genes: Dbi

492. Production of 3-hydroxybytyryl carnitinec (C4OHc)
   L-Carnitine + (R)-3-Hydroxybutanoyl Coenzyme A ⇌ CoA + 3-Hydroxy Butyryl Carnitine  (cytoplasm)
   Genes: Cpt1a or Cpt1b or Cpt1c

493. Transport of 3-hydroxy butyryl carnitine into extra cellular space (BCRNe)
   3-Hydroxy Butyryl Carnitine [cytoplasm] → 3-Hydroxy Butyryl Carnitine [extracellular]

494. Thioesterification of adipoyl coA for release into cytosol (ADPCOAPTE)
   H2O + Adipoyl Coenzyme A → H+ + CoA + Adipic Acid  (peroxisome)
   Genes: Acot8

495. Transport into cytosol (diffusion) (ADPACTD)
   Adipic Acid [peroxisome] ⇌ Adipic Acid [cytoplasm]

496. Activation of adipic acid for formation of adipoyl carnitine (ADPACDAc)
   ATP + CoA + Adipic Acid → AMP + Diphosphate + Adipoyl Coenzyme A  (cytoplasm)

497. Transport of Decanoate (n-C10:0) into the cell by diffusion (DCATDc)
   Decanoate (N-C10:0) [extracellular] ⇌ Decanoate (N-C10:0) [cytoplasm]
   Genes: Slc27a2

498. Transport of Decanoate (n-C10:0) into the E.R. by diffusion (DCATDr)
   Decanoate (N-C10:0) [cytoplasm] ⇌ Decanoate (N-C10:0) [endoplasmic_reticulum]

499. Fatty acid omega oxidation(MC10-->w-OHMC10)er (FAOXMC10OHMC10r)
   H+ + NADPH + Oxygen + Decanoate (N-C10:0) → NADP+ + H2O + W-Hydroxydecanoicacid  (endoplasmic_reticulum)
   Genes: Cyp4f18 and Cyp4f13

500. Transport of w-hydroxydecanoic acid by diffusion (OMHDEACIDTD)
   W-Hydroxydecanoicacid [endoplasmic_reticulum] ⇌ W-Hydroxydecanoicacid [cytoplasm]

501. Fatty acid omega oxidation(w-OHMC10-->DC10)c (FAOXOHMC10DC10c)
   H2O + 2 NAD+ + W-Hydroxydecanoicacid → 3 H+ + 2 NADH + Sebacicacid  (cytoplasm)
   Genes: Adh5 and Aldh3a2

502. Activation of sebacic acidd (SEBACACT)
   ATP + CoA + Sebacicacid → AMP + Diphosphate + Sebacoyl Coenzyme A  (cytoplasm)

503. Transport of sebacic acid into cytosol (diffusion) (SEBACIDTD)
   Sebacicacid [peroxisome] ⇌ Sebacicacid [cytoplasm]

504. Absorption Or Uptake of 13-Docosenoic Acid into Cells (DOCO13EFATP)
   ATP [cytoplasm] + CoA [cytoplasm] + 13-Docosenoate [extracellular] → AMP [cytoplasm] + Diphosphate [cytoplasm] + 13-Docosenoyl Coenzyme A [cytoplasm]
   Genes: Slc27a1 or Slc27a2 or Slc27a3 or Slc27a4 or Slc27a5 or Slc27a6

505. Uptake of docosanoic acid by cells by diffusion (DOCOSACTDe)
   Docosanoic Acid [extracellular] ⇌ Docosanoic Acid [cytoplasm]

506. Activation of docosanoic acid for transport (DOCOSACT)
   ATP + CoA + Docosanoic Acid → AMP + Diphosphate + Docosanoyl Coenzyme A  (cytoplasm)
   Genes: Acsbg1 or Acsbg2

507. Carnitine O-Palmitoyltransferase (HMR_2702)
   CoA + Docosanoylcarnitine ⇌ L-Carnitine + Docosanoyl Coenzyme A  (cytoplasm)
   Genes: Cpt1a or Cpt1c or Cpt1b

508. Carnitine O-palmitoyltransferase (ADRNCPT1)
   Adrenoyl Coenzyme A + L-Carnitine ⇌ CoA + Ocosatetraenoylcarnitine  (cytoplasm)
   Genes: Cpt1b or Cpt1c or Cpt1a

509. Transport into the mitochondria (carnitine) (ADRNCRNt)
   Ocosatetraenoylcarnitine [cytoplasm] ⇌ Ocosatetraenoylcarnitine [mitochondrion]
   Genes: Slc25a20

510. Carnitine O-palmitoyltransferase (C160CPT1), EC 2.3.1.21
   L-Carnitine + Palmitoyl Coenzyme A (N-C16:0 Coenzyme A) ⇌ CoA + L-Palmitoylcarnitine  (cytoplasm)
   Genes: Cpt1c or Cpt1b or Cpt1a

511. C160 transport into the mitochondria (C160CRNt)
   L-Palmitoylcarnitine [cytoplasm] ⇌ L-Palmitoylcarnitine [mitochondrion]
   Genes: Slc25a20

512. Carnitine O-palmitoyltransferase (C161CPT1)
   L-Carnitine + Palmitoleyl Coenzyme A ⇌ CoA + Palmitoleoyl-Carnitine  (cytoplasm)
   Genes: Cpt1b or Cpt1c or Cpt1a

513. C161 transport into the mitochondria (C161CRNt)
   Palmitoleoyl-Carnitine [cytoplasm] ⇌ Palmitoleoyl-Carnitine [mitochondrion]
   Genes: Slc25a20

514. Carnitine O-palmitoyltransferase (C161CPT12)
   L-Carnitine + Trans-Hexadec-2-Enoyl Coenzyme A ⇌ CoA + Trans-Hexadec-2-Enoyl Carnitine  (cytoplasm)
   Genes: Cpt1c or Cpt1b or Cpt1a

515. C161 transport into the mitochondria (C161CRN2t)
   Trans-Hexadec-2-Enoyl Carnitine [cytoplasm] ⇌ Trans-Hexadec-2-Enoyl Carnitine [mitochondrion]
   Genes: Slc25a20

516. Carnitine O-Palmitoyltransferase (HMR_2633)
   L-Carnitine + 7Z-Hexadecenoyl Coenzyme A ⇌ CoA + Trans-Hexadec-2-Enoyl Carnitine  (cytoplasm)
   Genes: Cpt1a or Cpt1c or Cpt1b

517. Carnitine C20:4 transferase (C204CPT1)
   L-Carnitine + Arachidonoyl Coenzyme A ⇌ CoA + C20:4 Carnitine  (cytoplasm)
   Genes: Cpt1a or Cpt1b or Cpt1c

518. Arachidonic acid transport into the mitochondria (C204CRNt)
   C20:4 Carnitine [cytoplasm] ⇌ C20:4 Carnitine [mitochondrion]
   Genes: Slc25a20

519. Carnitine C22:6 transferase (C226CPT1)
   L-Carnitine + Cervonyl Coenzyme A ⇌ CoA + Docosahexaenoylcarnitine  (cytoplasm)
   Genes: Cpt1c or Cpt1b or Cpt1a

520. Carnitine O-palmitoyltransferase (CLPNDCPT1)
   L-Carnitine + Docosa-7,10,13,16,19-All-Cis-Pentaenoyl Coenzyme A ⇌ CoA + 7Z,10Z,13Z,16Z,19Z-Docosapentaenoylcarnitine  (cytoplasm)
   Genes: Cpt1b or Cpt1c or Cpt1a

521. Transport into the mitochondria (carnitine) (CLPNDCRNt)
   7Z,10Z,13Z,16Z,19Z-Docosapentaenoylcarnitine [cytoplasm] ⇌ 7Z,10Z,13Z,16Z,19Z-Docosapentaenoylcarnitine [mitochondrion]
   Genes: Slc25a20

522. Carnitine O acetyltransferase (CSNATr), EC 2.3.1.7
   Acetyl Coenzyme A + L-Carnitine ⇌ CoA + O-Acetylcarnitine  (cytoplasm)
   Genes: Crat

523. Carnitine O-palmitoyltransferase (DCSPTN1CPT1)
   L-Carnitine + (4Z,7Z,10Z,13Z,16Z)-Docosapentaenoyl Coenzyme A ⇌ CoA + 4Z,7Z,10Z,13Z,16Z-Docosapentaenoylcarnitine  (cytoplasm)
   Genes: Cpt1b or Cpt1c or Cpt1a

524. Transport into the mitochondria (carnitine) (DCSPTN1CRNt)
   4Z,7Z,10Z,13Z,16Z-Docosapentaenoylcarnitine [cytoplasm] ⇌ 4Z,7Z,10Z,13Z,16Z-Docosapentaenoylcarnitine [mitochondrion]
   Genes: Slc25a20

525. Carnitine O-palmitoyltransferase (EICOSTETCPT1)
   L-Carnitine + (8Z,11Z,14Z,17Z)-Eicosatetraenoyl Coenzyme A ⇌ CoA + 8Z,11Z,14Z,17Z-Eicosatetraenoylcarnitine  (cytoplasm)
   Genes: Cpt1b or Cpt1c or Cpt1a

526. Transport into the mitochondria (carnitine) (EICOSTETCRNt)
   8Z,11Z,14Z,17Z-Eicosatetraenoylcarnitine [cytoplasm] ⇌ 8Z,11Z,14Z,17Z-Eicosatetraenoylcarnitine [mitochondrion]
   Genes: Slc25a20